LF_bin_28_pep (JianfengLiu1/Biohydrogen_GEMs_iMeta): Reactions with no subsystem
Organism: an organism or community that the file does not name
90 reactions and 4 genes.

1. Arginine deiminase
   L-Arginine + H2O => L-Citrulline + H+ + Ammonia  (cytosol)
   Genes: LF_bin_28_GM000854

2. CTP synthase (NH3)
   ATP + Ammonia + UTP => ADP + CTP + H+ + Phosphate  (cytosol)
   Genes: LF_bin_28_GM000197

3. Biomass reaction
   0.000223 10-Formyltetrahydrofolate + 0.513689 L-Alanine + 0.000223 S-Adenosyl-L-methionine + 0.295792 L-Arginine + 0.241055 L-Asparagine + 0.241055 L-Aspartate + 54.1248 ATP + 0.005205 Calcium + 0.005205 Chloride + 0.000576 CoA + 0.0001 Co2+ + 0.133508 CTP + 0.000709 Copper + 0.09158 L-Cysteine + 0.026166 DATP + 0.027017 DCTP + 0.027017 DGTP + 0.026166 DTTP + 0.000223 FAD + 0.006715 Fe2+ + 0.007808 Iron (Fe3+) + 0.26316 L-Glutamine + 0.26316 L-Glutamate + 0.612638 Glycine + 0.215096 GTP + 48.6015 H2O + 0.094738 L-Histidine + 0.290529 L-Isoleucine + 0.195193 Potassium + 0.450531 L-Leucine + 0.343161 L-Lysine + 0.153686 L-Methionine + 0.008675 Magnesium + 0.000223 5,10-Methylenetetrahydrofolate + 0.000691 Manganese + 0.0001 Menaquinol 8 + 0.001831 NAD+ + 0.000447 NADP+ + 0.185265 L-Phenylalanine + 0.221055 L-Proline + 0.000223 Pyridoxal 5'-phosphate + 0.000223 Riboflavin C17H20N4O6 + 0.215792 L-Serine + 0.004338 Sulfate + 0.000223 5,6,7,8-Tetrahydrofolate + 0.000223 Thiamine diphosphate + 0.253687 L-Threonine + 0.056843 L-Tryptophan + 0.137896 L-Tyrosine + 0.1 Undecaprenyl-diphospho-N-acetylmuramoyl-(N-acetylglucosamine)-L-ala-D-glu-meso-2,6-diaminopimeloyl-D-ala-D-ala + 0.144104 UTP + 0.423162 L-Valine + 0.000341 Zinc => 53.95 ADP + 53.95 H+ + 53.9457 Phosphate + 0.773903 Diphosphate  (cytosol)

4. 1 4 dihydroxy 2 naphthoate octaprenyltransferase
   1,4-Dihydroxy-2-naphthoate + NAD+ + All-trans-Octaprenyl diphosphate => 2-Demethylmenaquinone 8 + CO2 + NADH + Diphosphate  (cytosol)

5. Glutamine synthetase
   ATP + L-Glutamate + Ammonia => ADP + L-Glutamine + Phosphate  (cytosol)

6. Carboxylic acid dissociation
   H+ + Bicarbonate <=> Carbonic acid  (cytosol)
   Genes: none (spontaneous)
   MetaNetX MNXR138494

7. 2C-methyl-D-erythritol 2,4 cyclodiphosphate dehydratase (FRDX)
   2-C-methyl-D-erythritol 2,4-cyclodiphosphate + 2 Reduced ferredoxin + H+ => 2 Oxidized ferredoxin + 1-hydroxy-2-methyl-2-(E)-butenyl 4-diphosphate + H2O  (cytosol)
   Genes: LF_bin_28_GM000984

8. NADH oxidase, EC 1.6.3.1, 1.6.3.3
   H+ + NADH + O2 => Hydrogen peroxide + NAD+  (cytosol)
   Genes: LF_bin_28_GM001280
   Rhea 11264, 11265; KEGG R07171; MetaNetX MNXR102010

9. 2-Oxobutanoate exchange
   2-Oxobutanoate <=>  (extracellular space)

10. 3'-AMP exchange
   3 AMP <=>  (extracellular space)

11. L-alanine-D-glutamate-meso-2,6-diaminoheptanedioate exchange
   L-alanine-D-glutamate-meso-2,6-diaminoheptanedioate <=>  (extracellular space)

12. EX_abg4_e
   4-aminobenzoate-glutamate <=>  (extracellular space)

13. Acetate exchange
   Acetate <=>  (extracellular space)

14. Acetaldehyde exchange
   Acetaldehyde <=>  (extracellular space)

15. N-Acetyl-D-mannosamine exchange
   N-Acetyl-D-mannosamine <=>  (extracellular space)

16. EX actn R LPAREN e RPAREN
   R Acetoin <=>  (extracellular space)

17. D-Alanine exchange
   D-Alanine <=>  (extracellular space)

18. L-Alanine exchange
   L-Alanine <=>  (extracellular space)

19. D-Alanyl-D-alanine exchange
   D-Alanyl-D-alanine <=>  (extracellular space)

20. L-Arginine exchange
   L-Arginine <=>  (extracellular space)

21. L-Asparagine exchange
   L-Asparagine <=>  (extracellular space)

22. L-Aspartate exchange
   L-Aspartate <=>  (extracellular space)

23. Benzoate exchange
   Benzoate <=>  (extracellular space)

24. Calcium exchange, EC 3.6.3.8
   Calcium <=>  (extracellular space)

25. Cys-Gly exchange
   Cys Gly <=>  (extracellular space)

26. Chloride exchange
   Chloride <=>  (extracellular space)

27. CO2 exchange
   CO2 <=>  (extracellular space)

28. EX co LPAREN e RPAREN
   Carbon monoxide <=>  (extracellular space)

29. EX coa LPAREN e RPAREN
   CoA <=>  (extracellular space)

30. Co2+ exchange
   Co2+ <=>  (extracellular space)

31. Cu2+ exchange
   Copper <=>  (extracellular space)

32. Cytidine exchange
   Cytidine <=>  (extracellular space)

33. Deoxycytidine exchange
   Deoxycytidine <=>  (extracellular space)

34. Diacetyl exchange
   Diacetyl <=>  (extracellular space)

35. Formaldehyde exchange
   Formaldehyde <=>  (extracellular space)

36. Fe2+ exchange
   Fe2+ <=>  (extracellular space)

37. Fe3+ exchange
   Iron (Fe3+) <=>  (extracellular space)

38. Ferrypyoverdine  P putida KT2440 specific  exchange
   Ferrypyoverdine P putida KT2440 specific <=>  (extracellular space)

39. EX fol LPAREN e RPAREN
   Folate <=>  (extracellular space)

40. Fumarate exchange
   Fumarate <=>  (extracellular space)

41. Sn-Glycero-3-phosphoethanolamine exchange
   Sn-Glycero-3-phosphoethanolamine <=>  (extracellular space)

42. Beta D-Galactose exchange
   Beta D-Galactose <=>  (extracellular space)

43. D-Galactose exchange
   D-Galactose <=>  (extracellular space)

44. D-Glucose exchange
   D-Glucose <=>  (extracellular space)

45. L-Glutamine exchange
   L-Glutamine <=>  (extracellular space)

46. Glycine exchange
   Glycine <=>  (extracellular space)

47. Guanine exchange
   Guanine <=>  (extracellular space)

48. Hydrogen peroxide exchange
   Hydrogen peroxide <=>  (extracellular space)

49. H2O exchange
   H2O <=>  (extracellular space)

50. Hydrogen sulfide exchange
   Hydrogen sulfide <=>  (extracellular space)

51. H+ exchange
   H+ <=>  (extracellular space)

52. EX_ham_e
   Hydroxylamine <=>  (extracellular space)

53. L-Isoleucine exchange
   L-Isoleucine <=>  (extracellular space)

54. EX_isobuta_e
   Isobutyric acid <=>  (extracellular space)

55. K+ exchange
   Potassium <=>  (extracellular space)

56. L-Leucine exchange
   L-Leucine <=>  (extracellular space)

57. Lipoate exchange
   Lipoate <=>  (extracellular space)

58. Maltose exchange
   Maltose <=>  (extracellular space)

59. Methanol exchange
   Methanol <=>  (extracellular space)

60. D-Methionine exchange
   D-Methionine <=>  (extracellular space)

61. L-Methionine exchange
   L-Methionine <=>  (extracellular space)

62. Mg exchange
   Magnesium <=>  (extracellular space)

63. Mn2+ exchange
   Manganese <=>  (extracellular space)

64. Nitrous oxide exchange
   Nitrous oxide <=>  (extracellular space)

65. Nicotinate exchange
   Nicotinate <=>  (extracellular space)

66. Ammonia exchange
   Ammonium <=>  (extracellular space)

67. NMN exchange
   NMN <=>  (extracellular space)

68. Nitric oxide exchange
   Nitric oxide <=>  (extracellular space)

69. O2 exchange
   O2 <=>  (extracellular space)

70. Octadecenoate (n-C18:1) exchange
   Octadecenoate (n-C18:1) <=>  (extracellular space)

71. Ornithine exchange
   Ornithine <=>  (extracellular space)

72. Phosphate exchange
   Phosphate <=>  (extracellular space)

73. Propanoyl phosphate exchange
   Propanoyl phosphate <=>  (extracellular space)

74. EX_prohisglu_e
   Proline-histidine-glutamine tripeptide <=>  (extracellular space)

75. Putrescine exchange
   Putrescine <=>  (extracellular space)

76. Pyoverdine  P putida specific  exchange
   Pyoverdine P putida specific <=>  (extracellular space)

77. Riboflavin exchange
   Riboflavin C17H20N4O6 <=>  (extracellular space)

78. Sulfite exchange
   Sulfite <=>  (extracellular space)

79. Sulfate exchange
   Sulfate <=>  (extracellular space)

80. Spermidine exchange
   Spermidine <=>  (extracellular space)

81. Taurine exchange
   Taurine <=>  (extracellular space)

82. Thiamin exchange
   Thiamin <=>  (extracellular space)

83. Thymine exchange
   Thymine <=>  (extracellular space)

84. Thymidine exchange
   Thymidine <=>  (extracellular space)

85. L-Tryptophan exchange
   L-Tryptophan <=>  (extracellular space)

86. Undecaprenyl phosphate exchange
   Undecaprenyl phosphate <=>  (extracellular space)

87. Uracil exchange
   Uracil <=>  (extracellular space)

88. Uridine exchange
   Uridine <=>  (extracellular space)

89. L-Valine exchange
   L-Valine <=>  (extracellular space)

90. Zinc exchange
   Zinc <=>  (extracellular space)

Genes: LF_bin_28_GM000854, LF_bin_28_GM000197, LF_bin_28_GM000984, LF_bin_28_GM001280